One subsystem of Path2Models BMID000000142619, a genome-scale metabolic model of Mycobacterium smegmatis JS623: 14 reactions and 14 genes.
The model assigns no subsystems; reactions are grouped by the KEGG pathway of their KEGG reaction, so a group may be only a fragment of its pathway. Arrows are two-way because the pipeline did not curate directions.

1. D-glyceraldehyde-3-phosphate aldose-ketose-isomerase, EC 5.3.1.1
   glycerone phosphate <-> D-glyceraldehyde 3-phosphate  (intracellular)
   Genes: Mycsm_02864
   KEGG R01015

2. 1D-myo-inositol-3-phosphate lyase (isomerizing), EC 5.5.1.4
   beta-D-glucose 6-phosphate(2-) <-> 1D-myo-inositol 3-phosphate(2-)  (intracellular)
   Genes: Mycsm_06478
   KEGG R07324

3. 1D-myo-Inositol 3-phosphate phosphohydrolase, EC 3.1.3.25
   H2O + 1D-myo-inositol 3-phosphate(2-) <-> myo-inositol + phosphate  (intracellular)
   Genes: Mycsm_02600 or Mycsm_02973
   KEGG R01187

4. myo-Inositol:NAD+ 2-oxidoreductase, EC 1.1.1.18
   H(+) + NADH(2-) + 2,4,6/3,5-pentahydroxycyclohexanone <-> myo-inositol + NAD(+)  (intracellular)
   Genes: Mycsm_04227 or Mycsm_04245
   KEGG R01183

5. 1D-myo-Inositol 4-phosphate phosphohydrolase, EC 3.1.3.25
   H2O + 1D-myo-inositol 4-phosphate(2-) <-> myo-inositol + phosphate  (intracellular)
   Genes: Mycsm_02600 or Mycsm_02973
   KEGG R01186

6. 1D-myo-Inositol 1-phosphate phosphohydrolase, EC 3.1.3.25
   H2O + 1D-myo-inositol 1-phosphate(2-) <-> myo-inositol + phosphate  (intracellular)
   Genes: Mycsm_02600 or Mycsm_02973
   KEGG R01185

7. 3-Oxopropanoate:NAD+ oxidoreductase (decarboxylating, CoA-acetylating), EC 1.2.1.-, 1.2.1.18, 1.2.1.27
   CoA + 3-oxopropanoate + NAD(+) <-> NADH(2-) + CO(2) + acetyl-CoA(4-)  (intracellular)
   Genes: Mycsm_01067 or Mycsm_04247
   KEGG R00705

8. 3-Oxopropanoate:NADP+ oxidoreductase (decarboxylating, CoA-acetylating), EC 1.2.1.-, 1.2.1.18
   CO(2) + acetyl-CoA(4-) + NADPH <-> CoA + 3-oxopropanoate + NADP(+)  (intracellular)
   Genes: Mycsm_01067 or Mycsm_04247
   KEGG R00706

9. D-chiro-inositol:NAD+ oxidoreductase, EC 1.1.1.18, 1.1.1.n6
   H(+) + NADH(2-) + 2D-2,3,5/4,6-pentahydroxycyclohexanone <-> 1D-chiro-inositol + NAD(+)  (intracellular)
   Genes: Mycsm_04227 or Mycsm_04245
   KEGG R09951

10. 1-Phosphatidyl-D-myo-inositol inositolphosphohydrolase, EC 3.1.4.3, 4.6.1.13
   H2O + a 1-phosphatidyl-1D-myo-inositol <-> 1,2-diacyl-sn-glycerol + 1D-myo-inositol 1-phosphate(2-)  (intracellular)
   Genes: Mycsm_02250
   KEGG R03332

11. 2,4,6/3,5-Pentahydroxycyclohexanone hydro-lyase, EC 4.2.1.44
   H(+) + 3D-3,5/4-trihydroxycyclohexane-1,2-dione + H2O <-> 2,4,6/3,5-pentahydroxycyclohexanone  (intracellular)
   Genes: Mycsm_04228 or Mycsm_04244
   KEGG R02782

12. 3D-(3,5/4)-Trihydroxycyclohexane-1,2-dione acylhydrolase (decyclizing), EC 3.7.1.-, 3.7.1.n2
   H(+) + 3D-3,5/4-trihydroxycyclohexane-1,2-dione + H2O <-> H(+) + 5-deoxy-D-glucuronate  (intracellular)
   Genes: Mycsm_04243
   KEGG R08603

13. 5-Deoxy-glucuranate isomerase, EC 5.3.1.-, 5.3.1.n1
   5-dehydro-2-deoxy-D-gluconate <-> 5-deoxy-D-glucuronate  (intracellular)
   Genes: Mycsm_04242
   KEGG R08503

14. ATP:5-dehydro-2-deoxy-D-gluconate 6-phosphotransferase, EC 2.7.1.92
   H(+) + 6-phosphonato-5-dehydro-2-deoxy-D-gluconate(3-) + ADP <-> 5-dehydro-2-deoxy-D-gluconate + ATP  (intracellular)
   Genes: Mycsm_04240
   KEGG R05661

Genes: Mycsm_02864, Mycsm_01067, Mycsm_04247, Mycsm_02600, Mycsm_02973, Mycsm_06478, Mycsm_04227, Mycsm_04245, Mycsm_02250, Mycsm_04228, Mycsm_04244, Mycsm_04243, Mycsm_04242, Mycsm_04240

Subsystem: Inositol phosphate metabolism